photosynthesis light reactions in Nostoc punctiforme
Subsystem of Nostoc-punctiforme (paromita98/RECONSTRUCTION-OF-GENOME-SCALE-METABOLIC-MODEL), a genome-scale metabolic model of Nostoc punctiforme. It holds 7 reactions and 8 genes.

1. Ferredoxin:NADP+ oxidoreductase (rxn05937_c0), EC 1.18.1.2, 1.6.7.1
   H+ + NADP + 2 Reducedferredoxin -> NADPH + 2 Oxidizedferredoxin  (cytosol)
   Genes: NC_010628_1_3410418_3409108

2. Plastoquinol:oxidized-plastocyanin oxidoreductase (rxn11995_c0), EC 7.1.1.6, 1.10.9.1
   Plastoquinol-1 + 2 Oxidized plastocyanin -> 2 H+ + 2 Reduced plastocyanin + Plastoquinone-1  (cytosol)

3. Plastoquinol:oxidized-plastocyanin oxidoreductase (rxn12059_c0), EC 7.1.1.6, 1.10.9.1
   2 Oxidized plastocyanin + Plastoquinol-9 -> 2 H+ + 2 Reduced plastocyanin + Plastoquinone A  (cytosol)

4. photosystem II (rxn37614_c0), EC 1.10.3.9
   2 H2O + 4 H+ + 4 hn + 2 Plastoquinone A -> O2 + 2 plastoquinol A  (cytosol)
   Genes: NC_010628_1_1212967_1214022 or NC_010628_1_2809787_2808714 or NC_010628_1_4451534_4452607 or NC_010628_1_4584392_4583340 or NC_010628_1_5658199_5659251 or NC_010628_1_6425112_6424039 or NC_010628_1_6736030_6734957

5. plastoquinol-plastocyanin reductase (rxn37613_c0), EC 7.1.1.6, 1.10.9.1
   2 Oxidized-Plastocyanins + plastoquinol A -> 4 H+ + Plastoquinone A + 2 Plastocyanin-Reduced  (cytosol)

6. plastoquinol-plastocyanin reductase (rxn20595_c0), EC 7.1.1.6, 1.10.9.1
   2 H+ [cytosol] + 2 Oxidized-Plastocyanins [cytosol] + (all-E)-2,3-dimethyl-5-(3,7,11,15,19,23,27,31,35-nonamethyl-2,6,10,14,18,22,26,30,34-hexatricontanonaenyl)-1,4-benzenediol [cytosol] -> 4 H+ [extracellular space] + (all-E)-2,3-dimethyl-5-(3,7,11,15,19,23,27,31,35-nonamethyl-2,6,10,14,18,22,26,30,34-hexatricontanonaenyl)-2,5-cyclohexadiene-1-4-dione [cytosol] + 2 Plastocyanin-Reduced [cytosol]

7. H2O:plastoquinone reductase (light-dependent) (rxn20632_c0), EC 1.10.3.9
   2 H2O [cytosol] + 4 H+ [cytosol] + hn [cytosol] + 2 (all-E)-2,3-dimethyl-5-(3,7,11,15,19,23,27,31,35-nonamethyl-2,6,10,14,18,22,26,30,34-hexatricontanonaenyl)-2,5-cyclohexadiene-1-4-dione [cytosol] -> O2 [cytosol] + 4 H+ [extracellular space] + 2 (all-E)-2,3-dimethyl-5-(3,7,11,15,19,23,27,31,35-nonamethyl-2,6,10,14,18,22,26,30,34-hexatricontanonaenyl)-1,4-benzenediol [cytosol]
   Genes: NC_010628_1_1212967_1214022 or NC_010628_1_2809787_2808714 or NC_010628_1_4451534_4452607 or NC_010628_1_4584392_4583340 or NC_010628_1_5658199_5659251 or NC_010628_1_6425112_6424039 or NC_010628_1_6736030_6734957